One subsystem of v4.1.2 (JBiaggi/GECKO), a genome-scale metabolic model of Yarrowia lipolytica: 233 reactions and 25 genes (part 3 of 3).

166. acyl-CoA oxidase (cis-dodec-5-enoyl-CoA), EC 1.3.3.6
   2.50977 prot_Q6C6T0 [cytoplasm] + oxygen [peroxisome] + cis-dodec-5-enoyl-CoA [peroxisome] → hydrogen peroxide [peroxisome] + trans-2,cis-5-dodecadienoyl-CoA [peroxisome]
   Genes: YALI0E06567g
   Evidence: PMID 12697341
   Note: POX2, POX4, POX5

167. acyl-CoA oxidase (cis-dodec-5-enoyl-CoA), EC 1.3.3.6
   2.52264 prot_O74936 [cytoplasm] + oxygen [peroxisome] + cis-dodec-5-enoyl-CoA [peroxisome] → hydrogen peroxide [peroxisome] + trans-2,cis-5-dodecadienoyl-CoA [peroxisome]
   Genes: YALI0D24750g
   Evidence: PMID 12697341
   Note: POX2, POX4, POX5

168. acyl-CoA oxidase (cis-dodec-5-enoyl-CoA), EC 1.3.3.6
   2.53363 prot_F2Z630 [cytoplasm] + oxygen [peroxisome] + cis-dodec-5-enoyl-CoA [peroxisome] → hydrogen peroxide [peroxisome] + trans-2,cis-5-dodecadienoyl-CoA [peroxisome]
   Genes: YALI0C23859g
   Evidence: PMID 12697341
   Note: POX2, POX4, POX5

169. acyl-CoA oxidase (cis-dodec-5-enoyl-CoA), EC 1.3.3.6
   2.56409 prot_F2Z627 [cytoplasm] + oxygen [peroxisome] + cis-dodec-5-enoyl-CoA [peroxisome] → hydrogen peroxide [peroxisome] + trans-2,cis-5-dodecadienoyl-CoA [peroxisome]
   Genes: YALI0E27654g
   Evidence: PMID 12697341
   Note: POX2, POX4, POX5

170. acyl-CoA oxidase (cis-dodec-5-enoyl-CoA), EC 1.3.3.6
   2.54466 prot_O74935 [cytoplasm] + oxygen [peroxisome] + cis-dodec-5-enoyl-CoA [peroxisome] → hydrogen peroxide [peroxisome] + trans-2,cis-5-dodecadienoyl-CoA [peroxisome]
   Genes: YALI0F10857g
   Evidence: PMID 12697341
   Note: POX2, POX4, POX5

171. acetyl-CoA C-acyltransferase (cis-dec-3-enoyl-CoA), EC 2.3.1.16
   0.808164 prot_Q05493 [cytoplasm] + CoA [peroxisome] + 3-oxo-cis-dodec-5-enoyl-CoA [peroxisome] → acetyl-CoA [peroxisome] + cis-dec-3-enoyl-CoA [peroxisome]
   Genes: YALI0E18568g
   Evidence: PMID 12697341
   Note: Reaction included due to orthology and bidirectional BLAST with S. cerevisiae gene, added by getModelFromHomology

172. acetyl-CoA C-acyltransferase (cis-hexadec-7-enoyl-CoA), EC 2.3.1.16
   0.808164 prot_Q05493 [cytoplasm] + CoA [peroxisome] + 3-oxo-cis-octadec-9-enoyl-CoA [peroxisome] → acetyl-CoA [peroxisome] + cis-hexadec-7-enoyl-CoA [peroxisome]
   Genes: YALI0E18568g
   Evidence: PMID 12697341
   Note: Reaction included due to orthology and bidirectional BLAST with S. cerevisiae gene, added by getModelFromHomology

173. acyl-CoA oxidase (cis-hexadec-7-enoyl-CoA), EC 1.3.3.6
   2.49909 prot_O74934 [cytoplasm] + oxygen [peroxisome] + cis-hexadec-7-enoyl-CoA [peroxisome] → hydrogen peroxide [peroxisome] + trans-2,cis-7-hexadecadienoyl-CoA [peroxisome]
   Genes: YALI0E32835g
   Evidence: PMID 12697341
   Note: POX2, POX4, POX5

174. acyl-CoA oxidase (cis-hexadec-7-enoyl-CoA), EC 1.3.3.6
   2.50977 prot_Q6C6T0 [cytoplasm] + oxygen [peroxisome] + cis-hexadec-7-enoyl-CoA [peroxisome] → hydrogen peroxide [peroxisome] + trans-2,cis-7-hexadecadienoyl-CoA [peroxisome]
   Genes: YALI0E06567g
   Evidence: PMID 12697341
   Note: POX2, POX4, POX5

175. acyl-CoA oxidase (cis-hexadec-7-enoyl-CoA), EC 1.3.3.6
   2.52264 prot_O74936 [cytoplasm] + oxygen [peroxisome] + cis-hexadec-7-enoyl-CoA [peroxisome] → hydrogen peroxide [peroxisome] + trans-2,cis-7-hexadecadienoyl-CoA [peroxisome]
   Genes: YALI0D24750g
   Evidence: PMID 12697341
   Note: POX2, POX4, POX5

176. acyl-CoA oxidase (cis-hexadec-7-enoyl-CoA), EC 1.3.3.6
   2.53363 prot_F2Z630 [cytoplasm] + oxygen [peroxisome] + cis-hexadec-7-enoyl-CoA [peroxisome] → hydrogen peroxide [peroxisome] + trans-2,cis-7-hexadecadienoyl-CoA [peroxisome]
   Genes: YALI0C23859g
   Evidence: PMID 12697341
   Note: POX2, POX4, POX5

177. acyl-CoA oxidase (cis-hexadec-7-enoyl-CoA), EC 1.3.3.6
   2.56409 prot_F2Z627 [cytoplasm] + oxygen [peroxisome] + cis-hexadec-7-enoyl-CoA [peroxisome] → hydrogen peroxide [peroxisome] + trans-2,cis-7-hexadecadienoyl-CoA [peroxisome]
   Genes: YALI0E27654g
   Evidence: PMID 12697341
   Note: POX2, POX4, POX5

178. acyl-CoA oxidase (cis-hexadec-7-enoyl-CoA), EC 1.3.3.6
   2.54466 prot_O74935 [cytoplasm] + oxygen [peroxisome] + cis-hexadec-7-enoyl-CoA [peroxisome] → hydrogen peroxide [peroxisome] + trans-2,cis-7-hexadecadienoyl-CoA [peroxisome]
   Genes: YALI0F10857g
   Evidence: PMID 12697341
   Note: POX2, POX4, POX5

179. acetyl-CoA C-acyltransferase (cis-tetradec-5-enoyl-CoA), EC 2.3.1.16
   0.808164 prot_Q05493 [cytoplasm] + CoA [peroxisome] + 3-oxo-cis-hexadec-7-enoyl-CoA [peroxisome] → acetyl-CoA [peroxisome] + cis-tetradec-5-enoyl-CoA [peroxisome]
   Genes: YALI0E18568g
   Evidence: PMID 12697341
   Note: Reaction included due to orthology and bidirectional BLAST with S. cerevisiae gene, added by getModelFromHomology

180. acyl-CoA oxidase (cis-tetradec-5-enoyl-CoA), EC 1.3.3.6
   2.49909 prot_O74934 [cytoplasm] + oxygen [peroxisome] + cis-tetradec-5-enoyl-CoA [peroxisome] → hydrogen peroxide [peroxisome] + trans-2,cis-5-tetradecadienoyl-CoA [peroxisome]
   Genes: YALI0E32835g
   Evidence: PMID 12697341
   Note: POX2, POX4, POX5

181. acyl-CoA oxidase (cis-tetradec-5-enoyl-CoA), EC 1.3.3.6
   2.50977 prot_Q6C6T0 [cytoplasm] + oxygen [peroxisome] + cis-tetradec-5-enoyl-CoA [peroxisome] → hydrogen peroxide [peroxisome] + trans-2,cis-5-tetradecadienoyl-CoA [peroxisome]
   Genes: YALI0E06567g
   Evidence: PMID 12697341
   Note: POX2, POX4, POX5

182. acyl-CoA oxidase (cis-tetradec-5-enoyl-CoA), EC 1.3.3.6
   2.52264 prot_O74936 [cytoplasm] + oxygen [peroxisome] + cis-tetradec-5-enoyl-CoA [peroxisome] → hydrogen peroxide [peroxisome] + trans-2,cis-5-tetradecadienoyl-CoA [peroxisome]
   Genes: YALI0D24750g
   Evidence: PMID 12697341
   Note: POX2, POX4, POX5

183. acyl-CoA oxidase (cis-tetradec-5-enoyl-CoA), EC 1.3.3.6
   2.53363 prot_F2Z630 [cytoplasm] + oxygen [peroxisome] + cis-tetradec-5-enoyl-CoA [peroxisome] → hydrogen peroxide [peroxisome] + trans-2,cis-5-tetradecadienoyl-CoA [peroxisome]
   Genes: YALI0C23859g
   Evidence: PMID 12697341
   Note: POX2, POX4, POX5

184. acyl-CoA oxidase (cis-tetradec-5-enoyl-CoA), EC 1.3.3.6
   2.56409 prot_F2Z627 [cytoplasm] + oxygen [peroxisome] + cis-tetradec-5-enoyl-CoA [peroxisome] → hydrogen peroxide [peroxisome] + trans-2,cis-5-tetradecadienoyl-CoA [peroxisome]
   Genes: YALI0E27654g
   Evidence: PMID 12697341
   Note: POX2, POX4, POX5

185. acyl-CoA oxidase (cis-tetradec-5-enoyl-CoA), EC 1.3.3.6
   2.54466 prot_O74935 [cytoplasm] + oxygen [peroxisome] + cis-tetradec-5-enoyl-CoA [peroxisome] → hydrogen peroxide [peroxisome] + trans-2,cis-5-tetradecadienoyl-CoA [peroxisome]
   Genes: YALI0F10857g
   Evidence: PMID 12697341
   Note: POX2, POX4, POX5

186. acetyl-CoA C-acyltransferase (cis-dodec-3-enoyl-CoA), EC 2.3.1.16
   0.808164 prot_Q05493 [cytoplasm] + CoA [peroxisome] + 3-oxo-cis-tetradec-5-enoyl-CoA [peroxisome] → acetyl-CoA [peroxisome] + cis-dodec-3-enoyl-CoA [peroxisome]
   Genes: YALI0E18568g
   Evidence: PMID 12697341
   Note: Reaction included due to orthology and bidirectional BLAST with S. cerevisiae gene, added by getModelFromHomology

187. glutaryl-CoA dehydrogenase
   glutaryl-CoA [mitochondrion] + 0.0351397 prot_Q6C3M8 [cytoplasm] + 0.0150856 prot_Q6C5L8 [cytoplasm] + 0.0164022 prot_Q6C8C6 [cytoplasm] + FAD [mitochondrion] → crotonoyl-CoA [mitochondrion] + CO2 [mitochondrion] + FADH2 [mitochondrion]
   Genes: YALI0E33517g and YALI0E16929g and YALI0D20768g
   Note: Manual curation from iYali4

188. alcohol dehydrogenase (ethanol to acetaldehyde), EC 1.1.1.1
   0.003425 prot_Q6CGX5 + ethanol + NAD → acetaldehyde + H+ + NADH  (cytoplasm)
   Genes: YALI0A15147g
   Evidence: PMID 12702265
   KEGG R00754
   Note: Reaction included due to orthology with S. cerevisiae gene, added by getModelFromHomology

189. aldehyde dehydrogenase (acetaldehyde, NADP), EC 1.2.1.4
   0.0616875 prot_Q6CD79 + acetaldehyde + H2O + NADP(+) → acetate + 2 H+ + NADPH  (cytoplasm)
   Genes: YALI0C03025g
   Evidence: PMID 15256563
   KEGG R00711
   Note: Reaction included due to orthology with S. cerevisiae gene, added by getModelFromHomology

190. aldehyde dehydrogenase (acetaldehyde, NADP), EC 1.2.1.4
   0.0615799 prot_Q6C9V7 + acetaldehyde + H2O + NADP(+) → acetate + 2 H+ + NADPH  (cytoplasm)
   Genes: YALI0D07942g
   Evidence: PMID 15256563
   KEGG R00711
   Note: Reaction included due to orthology with S. cerevisiae gene, added by getModelFromHomology

191. aldehyde dehydrogenase (acetaldehyde, NADP), EC 1.2.1.4
   0.0654201 prot_Q6C7J6 + acetaldehyde + H2O + NADP(+) → acetate + 2 H+ + NADPH  (cytoplasm)
   Genes: YALI0E00264g
   Evidence: PMID 15256563
   KEGG R00711
   Note: Reaction included due to orthology with S. cerevisiae gene, added by getModelFromHomology

192. aldehyde dehydrogenase (acetaldehyde, NADP), EC 1.2.1.4
   0.0649028 prot_Q6C2W9 + acetaldehyde + H2O + NADP(+) → acetate + 2 H+ + NADPH  (cytoplasm)
   Genes: YALI0F04444g
   Evidence: PMID 15256563
   KEGG R00711
   Note: Reaction included due to orthology with S. cerevisiae gene, added by getModelFromHomology

193. alcohol dehydrogenase, (acetaldehyde to ethanol), EC 1.1.1.1
   0.00293571 prot_Q6CGX5 + acetaldehyde + H+ + NADH → ethanol + NAD  (cytoplasm)
   Genes: YALI0A15147g
   Evidence: PMID 12499363
   KEGG R00754

194. alcohol dehydrogenase (ethanol to acetaldehyde), EC 1.1.1.1
   0.00343102 prot_Q6CGT5 + ethanol + NAD → acetaldehyde + H+ + NADH  (cytoplasm)
   Genes: YALI0A16379g
   Evidence: PMID 12702265
   KEGG R00754
   Note: Reaction included due to orthology with S. cerevisiae gene, added by getModelFromHomology

195. alcohol dehydrogenase, (acetaldehyde to ethanol), EC 1.1.1.1
   0.00294087 prot_Q6CGT5 + acetaldehyde + H+ + NADH → ethanol + NAD  (cytoplasm)
   Genes: YALI0A16379g
   Evidence: PMID 12499363
   KEGG R00754

196. alcohol dehydrogenase (ethanol to acetaldehyde), EC 1.1.1.1
   0.00343778 prot_Q6C7T0 + ethanol + NAD → acetaldehyde + H+ + NADH  (cytoplasm)
   Genes: YALI0D25630g
   Evidence: PMID 12702265
   KEGG R00754
   Note: Reaction included due to orthology with S. cerevisiae gene, added by getModelFromHomology

197. alcohol dehydrogenase, (acetaldehyde to ethanol), EC 1.1.1.1
   0.00294667 prot_Q6C7T0 + acetaldehyde + H+ + NADH → ethanol + NAD  (cytoplasm)
   Genes: YALI0D25630g
   Evidence: PMID 12499363
   KEGG R00754

198. alcohol dehydrogenase (ethanol to acetaldehyde), EC 1.1.1.1
   0.00347722 prot_Q6C6P0 + ethanol + NAD → acetaldehyde + H+ + NADH  (cytoplasm)
   Genes: YALI0E07766g
   Evidence: PMID 12702265
   KEGG R00754
   Note: Reaction included due to orthology with S. cerevisiae gene, added by getModelFromHomology

199. alcohol dehydrogenase, (acetaldehyde to ethanol), EC 1.1.1.1
   0.00298048 prot_Q6C6P0 + acetaldehyde + H+ + NADH → ethanol + NAD  (cytoplasm)
   Genes: YALI0E07766g
   Evidence: PMID 12499363
   KEGG R00754

200. alcohol dehydrogenase (ethanol to acetaldehyde), EC 1.1.1.1
   0.00345509 prot_F2Z678 + ethanol + NAD → acetaldehyde + H+ + NADH  (cytoplasm)
   Genes: YALI0E17787g
   Evidence: PMID 12702265
   KEGG R00754
   Note: Reaction included due to orthology with S. cerevisiae gene, added by getModelFromHomology

201. alcohol dehydrogenase, (acetaldehyde to ethanol), EC 1.1.1.1
   0.00296151 prot_F2Z678 + acetaldehyde + H+ + NADH → ethanol + NAD  (cytoplasm)
   Genes: YALI0E17787g
   Evidence: PMID 12499363
   KEGG R00754

202. fatty-acid--CoA ligase (dodecanoate), ER membrane, EC 6.2.1.3
   733.745 prot_Q6C8Q3 [cytoplasm] + CoA [endoplasmic reticulum membrane] + ATP [endoplasmic reticulum membrane] + laurate [endoplasmic reticulum membrane] → lauroyl-CoA [endoplasmic reticulum membrane] + AMP [endoplasmic reticulum membrane] + diphosphate [endoplasmic reticulum membrane]
   Genes: YALI0D17864g
   Evidence: PMID 22345606
   Note: Reaction included due to orthology and bidirectional BLAST with S. cerevisiae gene, added by getModelFromHomology

203. fatty-acid--CoA ligase (dodecanoate), ER membrane (reversible), EC 6.2.1.3
   1.40732 prot_Q6C8Q3 [cytoplasm] + lauroyl-CoA [endoplasmic reticulum membrane] + AMP [endoplasmic reticulum membrane] + diphosphate [endoplasmic reticulum membrane] → CoA [endoplasmic reticulum membrane] + ATP [endoplasmic reticulum membrane] + laurate [endoplasmic reticulum membrane]
   Genes: YALI0D17864g
   Evidence: PMID 22345606
   Note: Reaction included due to orthology and bidirectional BLAST with S. cerevisiae gene, added by getModelFromHomology

204. fatty-acid--CoA ligase (tetradecanoate), ER membrane, EC 6.2.1.3
   733.745 prot_Q6C8Q3 [cytoplasm] + CoA [endoplasmic reticulum membrane] + ATP [endoplasmic reticulum membrane] + myristate [endoplasmic reticulum membrane] → myristoyl-CoA [endoplasmic reticulum membrane] + AMP [endoplasmic reticulum membrane] + diphosphate [endoplasmic reticulum membrane]
   Genes: YALI0D17864g
   Evidence: PMID 22345606
   Note: Reaction included due to orthology and bidirectional BLAST with S. cerevisiae gene, added by getModelFromHomology

205. fatty-acid--CoA ligase (tetradecanoate), ER membrane (reversible), EC 6.2.1.3
   1.40732 prot_Q6C8Q3 [cytoplasm] + myristoyl-CoA [endoplasmic reticulum membrane] + AMP [endoplasmic reticulum membrane] + diphosphate [endoplasmic reticulum membrane] → CoA [endoplasmic reticulum membrane] + ATP [endoplasmic reticulum membrane] + myristate [endoplasmic reticulum membrane]
   Genes: YALI0D17864g
   Evidence: PMID 22345606
   Note: Reaction included due to orthology and bidirectional BLAST with S. cerevisiae gene, added by getModelFromHomology

206. fatty-acid--CoA ligase (hexadecanoate), ER membrane, EC 6.2.1.3
   733.745 prot_Q6C8Q3 [cytoplasm] + CoA [endoplasmic reticulum membrane] + ATP [endoplasmic reticulum membrane] + palmitate [endoplasmic reticulum membrane] → palmitoyl-CoA [endoplasmic reticulum membrane] + AMP [endoplasmic reticulum membrane] + diphosphate [endoplasmic reticulum membrane]
   Genes: YALI0D17864g
   Evidence: PMID 22345606
   Note: Reaction included due to orthology and bidirectional BLAST with S. cerevisiae gene, added by getModelFromHomology

207. fatty-acid--CoA ligase (hexadecanoate), ER membrane (reversible), EC 6.2.1.3
   1.40732 prot_Q6C8Q3 [cytoplasm] + palmitoyl-CoA [endoplasmic reticulum membrane] + AMP [endoplasmic reticulum membrane] + diphosphate [endoplasmic reticulum membrane] → CoA [endoplasmic reticulum membrane] + ATP [endoplasmic reticulum membrane] + palmitate [endoplasmic reticulum membrane]
   Genes: YALI0D17864g
   Evidence: PMID 22345606
   Note: Reaction included due to orthology and bidirectional BLAST with S. cerevisiae gene, added by getModelFromHomology

208. fatty-acid--CoA ligase (hexadecenoate), ER membrane, EC 6.2.1.3
   733.745 prot_Q6C8Q3 [cytoplasm] + CoA [endoplasmic reticulum membrane] + ATP [endoplasmic reticulum membrane] + palmitoleate [endoplasmic reticulum membrane] → palmitoleoyl-CoA [endoplasmic reticulum membrane] + AMP [endoplasmic reticulum membrane] + diphosphate [endoplasmic reticulum membrane]
   Genes: YALI0D17864g
   Evidence: PMID 22345606
   Note: Reaction included due to orthology and bidirectional BLAST with S. cerevisiae gene, added by getModelFromHomology

209. fatty-acid--CoA ligase (hexadecenoate), ER membrane (reversible), EC 6.2.1.3
   1.40732 prot_Q6C8Q3 [cytoplasm] + palmitoleoyl-CoA [endoplasmic reticulum membrane] + AMP [endoplasmic reticulum membrane] + diphosphate [endoplasmic reticulum membrane] → CoA [endoplasmic reticulum membrane] + ATP [endoplasmic reticulum membrane] + palmitoleate [endoplasmic reticulum membrane]
   Genes: YALI0D17864g
   Evidence: PMID 22345606
   Note: Reaction included due to orthology and bidirectional BLAST with S. cerevisiae gene, added by getModelFromHomology

210. fatty-acid--CoA ligase (octadecanoate), ER membrane, EC 6.2.1.3
   733.745 prot_Q6C8Q3 [cytoplasm] + CoA [endoplasmic reticulum membrane] + ATP [endoplasmic reticulum membrane] + stearate [endoplasmic reticulum membrane] → stearoyl-CoA [endoplasmic reticulum membrane] + AMP [endoplasmic reticulum membrane] + diphosphate [endoplasmic reticulum membrane]
   Genes: YALI0D17864g
   Evidence: PMID 22345606
   Note: Reaction included due to orthology and bidirectional BLAST with S. cerevisiae gene, added by getModelFromHomology

211. fatty-acid--CoA ligase (octadecanoate), ER membrane (reversible), EC 6.2.1.3
   1.40732 prot_Q6C8Q3 [cytoplasm] + stearoyl-CoA [endoplasmic reticulum membrane] + AMP [endoplasmic reticulum membrane] + diphosphate [endoplasmic reticulum membrane] → CoA [endoplasmic reticulum membrane] + ATP [endoplasmic reticulum membrane] + stearate [endoplasmic reticulum membrane]
   Genes: YALI0D17864g
   Evidence: PMID 22345606
   Note: Reaction included due to orthology and bidirectional BLAST with S. cerevisiae gene, added by getModelFromHomology

212. fatty-acid--CoA ligase (octadecenoate), ER membrane, EC 6.2.1.3
   733.745 prot_Q6C8Q3 [cytoplasm] + CoA [endoplasmic reticulum membrane] + ATP [endoplasmic reticulum membrane] + oleate [endoplasmic reticulum membrane] → oleoyl-CoA [endoplasmic reticulum membrane] + AMP [endoplasmic reticulum membrane] + diphosphate [endoplasmic reticulum membrane]
   Genes: YALI0D17864g
   Evidence: PMID 22345606
   Note: Reaction included due to orthology and bidirectional BLAST with S. cerevisiae gene, added by getModelFromHomology

213. fatty-acid--CoA ligase (octadecenoate), ER membrane (reversible), EC 6.2.1.3
   1.40732 prot_Q6C8Q3 [cytoplasm] + oleoyl-CoA [endoplasmic reticulum membrane] + AMP [endoplasmic reticulum membrane] + diphosphate [endoplasmic reticulum membrane] → CoA [endoplasmic reticulum membrane] + ATP [endoplasmic reticulum membrane] + oleate [endoplasmic reticulum membrane]
   Genes: YALI0D17864g
   Evidence: PMID 22345606
   Note: Reaction included due to orthology and bidirectional BLAST with S. cerevisiae gene, added by getModelFromHomology

214. fatty-acid--CoA ligase (dodecanoate), lipid particle, EC 6.2.1.3
   733.745 prot_Q6C8Q3 [cytoplasm] + CoA [lipid particle] + ATP [lipid particle] + laurate [lipid particle] → diphosphate [lipid particle] + AMP [lipid particle] + lauroyl-CoA [lipid particle]
   Genes: YALI0D17864g
   Evidence: PMID 22345606
   Note: Reaction included due to orthology and bidirectional BLAST with S. cerevisiae gene, added by getModelFromHomology

215. fatty-acid--CoA ligase (dodecanoate), lipid particle (reversible), EC 6.2.1.3
   1.40732 prot_Q6C8Q3 [cytoplasm] + diphosphate [lipid particle] + AMP [lipid particle] + lauroyl-CoA [lipid particle] → CoA [lipid particle] + ATP [lipid particle] + laurate [lipid particle]
   Genes: YALI0D17864g
   Evidence: PMID 22345606
   Note: Reaction included due to orthology and bidirectional BLAST with S. cerevisiae gene, added by getModelFromHomology

216. fatty-acid--CoA ligase (tetradecanoate), lipid particle, EC 6.2.1.3
   733.745 prot_Q6C8Q3 [cytoplasm] + CoA [lipid particle] + ATP [lipid particle] + myristate [lipid particle] → diphosphate [lipid particle] + AMP [lipid particle] + myristoyl-CoA [lipid particle]
   Genes: YALI0D17864g
   Evidence: PMID 22345606
   Note: Reaction included due to orthology and bidirectional BLAST with S. cerevisiae gene, added by getModelFromHomology

217. fatty-acid--CoA ligase (tetradecanoate), lipid particle (reversible), EC 6.2.1.3
   1.40732 prot_Q6C8Q3 [cytoplasm] + diphosphate [lipid particle] + AMP [lipid particle] + myristoyl-CoA [lipid particle] → CoA [lipid particle] + ATP [lipid particle] + myristate [lipid particle]
   Genes: YALI0D17864g
   Evidence: PMID 22345606
   Note: Reaction included due to orthology and bidirectional BLAST with S. cerevisiae gene, added by getModelFromHomology

218. fatty-acid--CoA ligase (hexadecanoate), lipid particle, EC 6.2.1.3
   733.745 prot_Q6C8Q3 [cytoplasm] + CoA [lipid particle] + ATP [lipid particle] + palmitate [lipid particle] → diphosphate [lipid particle] + AMP [lipid particle] + palmitoyl-CoA [lipid particle]
   Genes: YALI0D17864g
   Evidence: PMID 22345606
   Note: Reaction included due to orthology and bidirectional BLAST with S. cerevisiae gene, added by getModelFromHomology

219. fatty-acid--CoA ligase (hexadecanoate), lipid particle (reversible), EC 6.2.1.3
   1.40732 prot_Q6C8Q3 [cytoplasm] + diphosphate [lipid particle] + AMP [lipid particle] + palmitoyl-CoA [lipid particle] → CoA [lipid particle] + ATP [lipid particle] + palmitate [lipid particle]
   Genes: YALI0D17864g
   Evidence: PMID 22345606
   Note: Reaction included due to orthology and bidirectional BLAST with S. cerevisiae gene, added by getModelFromHomology

220. fatty-acid--CoA ligase (hexadecenoate), lipid particle, EC 6.2.1.3
   733.745 prot_Q6C8Q3 [cytoplasm] + CoA [lipid particle] + ATP [lipid particle] + palmitoleate [lipid particle] → diphosphate [lipid particle] + AMP [lipid particle] + palmitoleoyl-CoA [lipid particle]
   Genes: YALI0D17864g
   Evidence: PMID 22345606
   Note: Reaction included due to orthology and bidirectional BLAST with S. cerevisiae gene, added by getModelFromHomology

221. fatty-acid--CoA ligase (hexadecenoate), lipid particle (reversible), EC 6.2.1.3
   1.40732 prot_Q6C8Q3 [cytoplasm] + diphosphate [lipid particle] + AMP [lipid particle] + palmitoleoyl-CoA [lipid particle] → CoA [lipid particle] + ATP [lipid particle] + palmitoleate [lipid particle]
   Genes: YALI0D17864g
   Evidence: PMID 22345606
   Note: Reaction included due to orthology and bidirectional BLAST with S. cerevisiae gene, added by getModelFromHomology

222. fatty-acid--CoA ligase (octadecanoate), lipid particle, EC 6.2.1.3
   733.745 prot_Q6C8Q3 [cytoplasm] + CoA [lipid particle] + ATP [lipid particle] + stearate [lipid particle] → diphosphate [lipid particle] + AMP [lipid particle] + stearoyl-CoA [lipid particle]
   Genes: YALI0D17864g
   Evidence: PMID 22345606
   Note: Reaction included due to orthology and bidirectional BLAST with S. cerevisiae gene, added by getModelFromHomology

223. fatty-acid--CoA ligase (octadecanoate), lipid particle (reversible), EC 6.2.1.3
   1.40732 prot_Q6C8Q3 [cytoplasm] + diphosphate [lipid particle] + AMP [lipid particle] + stearoyl-CoA [lipid particle] → CoA [lipid particle] + ATP [lipid particle] + stearate [lipid particle]
   Genes: YALI0D17864g
   Evidence: PMID 22345606
   Note: Reaction included due to orthology and bidirectional BLAST with S. cerevisiae gene, added by getModelFromHomology

224. fatty-acid--CoA ligase (octadecenoate), lipid particle, EC 6.2.1.3
   733.745 prot_Q6C8Q3 [cytoplasm] + CoA [lipid particle] + ATP [lipid particle] + oleate [lipid particle] → diphosphate [lipid particle] + AMP [lipid particle] + oleoyl-CoA [lipid particle]
   Genes: YALI0D17864g
   Evidence: PMID 22345606
   Note: Reaction included due to orthology and bidirectional BLAST with S. cerevisiae gene, added by getModelFromHomology

225. fatty-acid--CoA ligase (octadecenoate), lipid particle (reversible), EC 6.2.1.3
   1.40732 prot_Q6C8Q3 [cytoplasm] + diphosphate [lipid particle] + AMP [lipid particle] + oleoyl-CoA [lipid particle] → CoA [lipid particle] + ATP [lipid particle] + oleate [lipid particle]
   Genes: YALI0D17864g
   Evidence: PMID 22345606
   Note: Reaction included due to orthology and bidirectional BLAST with S. cerevisiae gene, added by getModelFromHomology

226. fatty-acid--CoA ligase (arachidate), cell envelope, EC 6.2.1.3
   733.745 prot_Q6C8Q3 [cytoplasm] + ATP [cell envelope] + CoA [cell envelope] + arachidate [cell envelope] → AMP [cell envelope] + diphosphate [cell envelope] + icosanoyl-CoA [cell envelope]
   Genes: YALI0D17864g
   Evidence: PMID 22345606
   Note: Reaction included due to orthology and bidirectional BLAST with S. cerevisiae gene, added by getModelFromHomology

227. fatty-acid--CoA ligase (arachidate), cell envelope (reversible), EC 6.2.1.3
   1.40732 prot_Q6C8Q3 [cytoplasm] + AMP [cell envelope] + diphosphate [cell envelope] + icosanoyl-CoA [cell envelope] → ATP [cell envelope] + CoA [cell envelope] + arachidate [cell envelope]
   Genes: YALI0D17864g
   Evidence: PMID 22345606
   Note: Reaction included due to orthology and bidirectional BLAST with S. cerevisiae gene, added by getModelFromHomology

228. fatty-acid--CoA ligase (behenate), cell envelope, EC 6.2.1.3
   733.745 prot_Q6C8Q3 [cytoplasm] + ATP [cell envelope] + CoA [cell envelope] + behenate [cell envelope] → AMP [cell envelope] + diphosphate [cell envelope] + docosanoyl-CoA [cell envelope]
   Genes: YALI0D17864g
   Evidence: PMID 22345606
   Note: Reaction included due to orthology and bidirectional BLAST with S. cerevisiae gene, added by getModelFromHomology

229. fatty-acid--CoA ligase (behenate), cell envelope (reversible), EC 6.2.1.3
   1.40732 prot_Q6C8Q3 [cytoplasm] + AMP [cell envelope] + diphosphate [cell envelope] + docosanoyl-CoA [cell envelope] → ATP [cell envelope] + CoA [cell envelope] + behenate [cell envelope]
   Genes: YALI0D17864g
   Evidence: PMID 22345606
   Note: Reaction included due to orthology and bidirectional BLAST with S. cerevisiae gene, added by getModelFromHomology

230. fatty-acid--CoA ligase (lignoceric acid), cell envelope, EC 6.2.1.3
   733.745 prot_Q6C8Q3 [cytoplasm] + ATP [cell envelope] + CoA [cell envelope] + lignoceric acid [cell envelope] → AMP [cell envelope] + diphosphate [cell envelope] + tetracosanoyl-CoA [cell envelope]
   Genes: YALI0D17864g
   Evidence: PMID 22345606
   Note: Reaction included due to orthology and bidirectional BLAST with S. cerevisiae gene, added by getModelFromHomology

231. fatty-acid--CoA ligase (lignoceric acid), cell envelope (reversible), EC 6.2.1.3
   1.40732 prot_Q6C8Q3 [cytoplasm] + AMP [cell envelope] + diphosphate [cell envelope] + tetracosanoyl-CoA [cell envelope] → ATP [cell envelope] + CoA [cell envelope] + lignoceric acid [cell envelope]
   Genes: YALI0D17864g
   Evidence: PMID 22345606
   Note: Reaction included due to orthology and bidirectional BLAST with S. cerevisiae gene, added by getModelFromHomology

232. fatty-acid--CoA ligase (cerotic acid), cell envelope, EC 6.2.1.3
   733.745 prot_Q6C8Q3 [cytoplasm] + ATP [cell envelope] + CoA [cell envelope] + cerotic acid [cell envelope] → AMP [cell envelope] + diphosphate [cell envelope] + hexacosanoyl-CoA [cell envelope]
   Genes: YALI0D17864g
   Evidence: PMID 22345606
   Note: Reaction included due to orthology and bidirectional BLAST with S. cerevisiae gene, added by getModelFromHomology

233. fatty-acid--CoA ligase (cerotic acid), cell envelope (reversible), EC 6.2.1.3
   1.40732 prot_Q6C8Q3 [cytoplasm] + AMP [cell envelope] + diphosphate [cell envelope] + hexacosanoyl-CoA [cell envelope] → ATP [cell envelope] + CoA [cell envelope] + cerotic acid [cell envelope]
   Genes: YALI0D17864g
   Evidence: PMID 22345606
   Note: Reaction included due to orthology and bidirectional BLAST with S. cerevisiae gene, added by getModelFromHomology

Subsystem: Fatty acid degradation